Model Exported from COBRA Toolbox (emilpaulitz/PCM): ABA precursors
Organism: Arabidopsis thaliana
5 reactions.

- Violaxanthin ⇌ neoxanthin in the chloroplast. violaxanthin-neoxanthin isomerase (epoxide-opening) (EC 5.3.99.9), no gene assigned.
- neoxanthin ⇌ 9'-cis-Neoxanthin in the chloroplast. rxn04758 (EC 1.14.15.24), no gene assigned.
- O2, oxygen + 9'-cis-Neoxanthin ⇌ Xanthoxin + C25-Allenic-apo-aldehyde in the chloroplast. 9'-cis-Neoxanthin:9-cis-epoxycarotenoid dioxygenase (EC 1.13.11.51), no gene assigned.
- Xanthoxin [chloroplast] → Xanthoxin [cytosol]. Xanthoxin transporter, precursor for ABA production, no gene assigned. 10.1073/pnas.2502160122
Boundary reactions, chloroplast, leaves the system: C25-Allenic-apo-aldehyde.